A KEGG organism pathway
Organism: Corynebacterium sp. Z-1 (Prokaryotes > Bacteria > Actinomycetota > Corynebacterium)
Genes are placed on KEGG's reference pathway by orthology. The organism may not use every step.
Only part of this genome's gene assignments is listed here.

## Reaction sequence 1
1) Pyruvate + Thiamin diphosphate => 2-(alpha-Hydroxyethyl)thiamine diphosphate. Pyruvate + Thiamin diphosphate <=> 2-(alpha-Hydroxyethyl)thiamine diphosphate + CO2 (R00014, EC 1.2.4.1). Catalysed by pyruvate dehydrogenase E1 component: aceE (RIU96_10580).
2) 2-(alpha-Hydroxyethyl)thiamine diphosphate + Enzyme N6-(lipoyl)lysine <=> [Dihydrolipoyllysine-residue acetyltransferase] S-acetyldihydrolipoyllysine + Thiamin diphosphate (R03270, EC 1.2.4.1). Catalysed by pyruvate dehydrogenase E1 component: aceE.
3) [Dihydrolipoyllysine-residue acetyltransferase] S-acetyldihydrolipoyllysine => Acetyl-CoA + Enzyme N6-(dihydrolipoyl)lysine. Acetyl-CoA + Enzyme N6-(dihydrolipoyl)lysine <=> CoA + [Dihydrolipoyllysine-residue acetyltransferase] S-acetyldihydrolipoyllysine (R02569, EC 2.3.1.12). Catalysed by pyruvate dehydrogenase E2 component (dihydrolipoyllysine-residue acetyltransferase): sucB (RIU96_10365).
- Alternative to steps 1-3: Pyruvate => Acetyl-CoA. Pyruvate + CoA + NAD+ <=> Acetyl-CoA + CO2 + NADH + H+ (R00209, EC 1.2.1.104). Catalysed by pyruvate dehydrogenase E1 component: aceE; dihydrolipoyl dehydrogenase: lpdA (RIU96_03575); pyruvate dehydrogenase E2 component (dihydrolipoyllysine-residue acetyltransferase): sucB.
4) Enzyme N6-(dihydrolipoyl)lysine <=> Enzyme N6-(lipoyl)lysine. Enzyme N6-(dihydrolipoyl)lysine + NAD+ <=> Enzyme N6-(lipoyl)lysine + NADH + H+ (R07618, EC 1.8.1.4). Catalysed by dihydrolipoyl dehydrogenase: lpdA.

## Reaction sequence 2
1) Octanoyl-[acp] => [Lipoyl-carrier protein E2]-N6-octanoyl-L-lysine. Octanoyl-[acp] + Lipoyl-carrier protein E2 <=> [Lipoyl-carrier protein E2]-N6-octanoyl-L-lysine + Acyl-carrier protein (R12427, EC 2.3.1.181). Catalysed by lipoyl(octanoyl) transferase: lipB (RIU96_10385).
2) [Lipoyl-carrier protein E2]-N6-octanoyl-L-lysine => Enzyme N6-(dihydrolipoyl)lysine. [Lipoyl-carrier protein E2]-N6-octanoyl-L-lysine + [Fe-S] cluster scaffold protein carrying a [4Fe-4S]2+ cluster + 2 S-Adenosyl-L-methionine + 2 Reduced [2Fe-2S] ferredoxin + 8 H+ <=> Enzyme N6-(dihydrolipoyl)lysine + [Fe-S] cluster scaffold protein + 2 Hydrogen sulfide + 4 Fe2+ + 2 L-Methionine + 2 5'-Deoxyadenosine + 2 Oxidized [2Fe-2S] ferredoxin (R12423, EC 2.8.1.8). Catalysed by lipoyl synthase: lipA (RIU96_10390).
3) From the substrate of step 1: Octanoyl-[acp] => [Glycine cleavage system H]-N6-octanoyl-L-lysine. Octanoyl-[acp] + Glycine cleavage system H <=> [Glycine cleavage system H]-N6-octanoyl-L-lysine + Acyl-carrier protein (R12428, EC 2.3.1.181). Catalysed by lipoyl(octanoyl) transferase: lipB.
4) [Glycine cleavage system H]-N6-octanoyl-L-lysine => Dihydrolipoylprotein. [Glycine cleavage system H]-N6-octanoyl-L-lysine + [Fe-S] cluster scaffold protein carrying a [4Fe-4S]2+ cluster + 2 S-Adenosyl-L-methionine + 2 Reduced [2Fe-2S] ferredoxin + 8 H+ <=> Dihydrolipoylprotein + [Fe-S] cluster scaffold protein + 2 Hydrogen sulfide + 4 Fe2+ + 2 L-Methionine + 2 5'-Deoxyadenosine + 2 Oxidized [2Fe-2S] ferredoxin (R12424, EC 2.8.1.8). Catalysed by lipoyl synthase: lipA.

## Reaction sequence 3
1) Glycine + Lipoylprotein <=> [Protein]-S8-aminomethyldihydrolipoyllysine + CO2 (R03425, EC 1.4.4.2). Catalysed by glycine cleavage system P protein (glycine dehydrogenase): gcvP (RIU96_10370).
2) [Protein]-S8-aminomethyldihydrolipoyllysine + Tetrahydrofolate <=> Dihydrolipoylprotein + 5,10-Methylenetetrahydrofolate + Ammonia (R04125, EC 2.1.2.10). Catalysed by glycine cleavage system T protein (aminomethyltransferase): gcvT (RIU96_10375).
3) Dihydrolipoylprotein <=> Lipoylprotein. Dihydrolipoylprotein + NAD+ <=> Lipoylprotein + NADH + H+ (R03815, EC 1.8.1.4). Catalysed by dihydrolipoyl dehydrogenase: lpdA.
4) From the substrate of step 2: Glycine + Tetrahydrofolate => Ammonia + 5,10-Methylenetetrahydrofolate. Glycine + Tetrahydrofolate + NAD+ <=> 5,10-Methylenetetrahydrofolate + Ammonia + CO2 + NADH + H+ (R01221, EC 1.4.1.27). Catalysed by glycine cleavage system P protein (glycine dehydrogenase): gcvP; dihydrolipoyl dehydrogenase: lpdA; glycine cleavage system T protein (aminomethyltransferase): gcvT; glycine cleavage system H protein: gcvH (RIU96_10380).

This pathway is Lipoic acid metabolism - Corynebacterium sp. Z-1.
KEGG pathway core00785
Class: Metabolism > Metabolism of cofactors and vitamins

## Modules complete in this genome
- Glycine cleavage system (M00621)
- Pyruvate oxidation, pyruvate => acetyl-CoA (M00307)
- Lipoic acid biosynthesis, plants and bacteria, octanoyl-ACP => dihydrolipoyl-E2/H (M00881)
